EMBL GEMs Actinomyces neuii subsp neuii DSM 8576: Nucleotide Salvage Pathway
Organism: Actinomyces neuii subsp neuii DSM 8576
67 reactions and 36 genes.
The model file names no subsystems; reactions are grouped by the subsystem or pathway that their identifiers have in BiGG, VMH, KEGG or MetaCyc, so a group may be only a fragment of its pathway.

1. Adenosine deaminase (ADA), EC 3.5.4.4
   Adenosine + H+ + H2O => Inosine + Ammonium  (cytosol)
   Genes: WP_024331483.1

2. Inosine hydrolase (INSH), EC 3.2.2.8
   H2O + Inosine => Hypoxanthine + D-Ribose  (cytosol)
   Genes: WP_024331743.1 or WP_024332417.1

3. Hypoxanthine phosphoribosyltransferase (Hypoxanthine) (HXPRT), EC 2.4.2.8
   Hypoxanthine + 5-Phospho-alpha-D-ribose 1-diphosphate => IMP + Diphosphate  (cytosol)
   Genes: WP_024330725.1 or WP_024331374.1

4. Purine-nucleoside phosphorylase (Deoxyinosine) (PUNP6), EC 2.4.2.4
   Deoxyinosine + Phosphate <=> 2-Deoxy-D-ribose 1-phosphate + Hypoxanthine  (cytosol)

5. Deoxyuridine phosphorylase (DURIPP), EC 2.4.2.4
   Deoxyuridine + Phosphate <=> 2-Deoxy-D-ribose 1-phosphate + Uracil  (cytosol)
   Genes: WP_024330735.1

6. Purine-nucleoside phosphorylase (Deoxyadenosine) (PUNP2), EC 2.4.2.1
   Deoxyadenosine + Phosphate <=> 2-Deoxy-D-ribose 1-phosphate + Adenine  (cytosol)
   Genes: WP_024330735.1

7. Adenine phosphoribosyltransferase (ADPT), EC 2.4.2.8
   Adenine + 5-Phospho-alpha-D-ribose 1-diphosphate => AMP + Diphosphate  (cytosol)
   Genes: WP_024331715.1

8. Purine-nucleoside phosphorylase (Adenosine) (PUNP1), EC 2.4.2.1
   Adenosine + Phosphate <=> Adenine + Alpha-D-Ribose 1-phosphate  (cytosol)
   Genes: WP_024330735.1

9. Pyrimidine-nucleoside phosphorylase (uracil) (PYNP2r), EC 2.4.2.3
   Phosphate + Uridine <=> Alpha-D-Ribose 1-phosphate + Uracil  (cytosol)

10. Uracil phosphoribosyltransferase (UPPRT), EC 2.4.2.9
   5-Phospho-alpha-D-ribose 1-diphosphate + Uracil => Diphosphate + UMP  (cytosol)
   Genes: WP_024331688.1 or WP_024331935.1

11. UMP kinase (UMPK), EC 2.7.4.4
   ATP + UMP <=> ADP + UDP  (cytosol)
   Genes: WP_024332074.1 or WP_029769290.1

12. Adenylate kinase (ADK1), EC 2.7.4.3
   AMP + ATP <=> 2 ADP  (cytosol)
   Genes: WP_024331093.1

13. Adentylate kinase (GTP) (ADK3), EC 2.7.4.4
   AMP + GTP <=> ADP + GDP  (cytosol)
   Genes: WP_024331093.1

14. Adenosine kinase (ADNK1), EC 2.7.1.74
   Adenosine + ATP => ADP + AMP + H+  (cytosol)
   Genes: WP_024331093.1

15. ATP amine hydrolysis (spontaneous) (ATPHs), EC 3.5.4.18
   ATP + H+ + H2O => ITP + Ammonium  (cytosol)
   Genes: none (spontaneous)

16. Adentylate kinase (ITP) (ADK4)
   AMP + ITP <=> ADP + IDP  (cytosol)
   Genes: WP_024331093.1

17. Nucleoside-triphosphatase (ITP) (NTP10), EC 3.6.1.5
   H2O + ITP => H+ + IDP + Phosphate  (cytosol)
   Genes: WP_024330930.1

18. Nucleoside triphosphate pyrophosphorylase (itp) (NTPP9), EC 3.6.1.8
   H2O + ITP => H+ + IMP + Diphosphate  (cytosol)
   Genes: WP_029769234.1

19. Cytosine deaminase (CSND), EC 3.5.4.1
   Cytosine + H+ + H2O => Ammonium + Uracil  (cytosol)
   Genes: WP_024331936.1

20. Cytidine deaminase (CYTD), EC 3.5.4.5
   Cytidine + H+ + H2O => Ammonium + Uridine  (cytosol)

21. Uridine kinase  ATPUridine (URIK1), EC 2.7.1.48
   ATP + Uridine => ADP + H+ + UMP  (cytosol)
   Genes: WP_024331986.1

22. Uridine kinase (GTP:Uridine) (URIK2), EC 2.7.1.48
   GTP + Uridine => GDP + H+ + UMP  (cytosol)
   Genes: WP_024331986.1

23. ATP:cytidine 5'-phosphotransferase (CYTDK1), EC 2.7.1.48
   ATP + Cytidine => ADP + CMP + H+  (cytosol)
   Genes: WP_024331986.1

24. Cytidine kinase (GTP) (CYTDK2), EC 2.7.1.48
   Cytidine + GTP => CMP + GDP + H+  (cytosol)
   Genes: WP_024331986.1

25. Cytidylate kinase (CMP) (CYTK1), EC 2.7.4.25
   ATP + CMP <=> ADP + CDP  (cytosol)
   Genes: WP_029769290.1

26. Nucleoside-diphosphate kinase (ATP:CDP) (NDPK3), EC 2.7.4.6
   ATP + CDP <=> ADP + CTP  (cytosol)
   Genes: WP_024331588.1

27. Nucleoside-triphosphatase (CTP) (NTP5), EC 3.6.1.5
   CTP + H2O => CDP + H+ + Phosphate  (cytosol)
   Genes: WP_024330930.1

28. Ribonucleoside-diphosphate reductase (CDP) (RNDR3), EC 1.17.4.1
   CDP + Reduced thioredoxin => DCDP + H2O + Oxidized thioredoxin  (cytosol)
   Genes: WP_024330822.1 or (WP_024331944.1 and WP_024332016.1)

29. Cytidylate kinase (dCMP) (CYTK2), EC 2.7.4.25
   ATP + DCMP <=> ADP + DCDP  (cytosol)
   Genes: WP_029769290.1

30. Nucleoside-diphosphate kinase (ATP:dCDP) (NDPK7), EC 2.7.4.6
   ATP + DCDP <=> ADP + DCTP  (cytosol)
   Genes: WP_024331588.1

31. DCTP deaminase (DCTPD), EC 3.5.4.13
   DCTP + H+ + H2O => DUTP + Ammonium  (cytosol)
   Genes: WP_024331804.1

32. Nucleoside-diphosphate kinase (ATP:dUDP) (NDPK6), EC 2.7.4.6
   ATP + DUDP <=> ADP + DUTP  (cytosol)
   Genes: WP_024331588.1

33. Nucleoside triphosphate pyrophosphorylase (dctp) (NTPP3), EC 3.6.1.65
   DCTP + H2O => DCMP + H+ + Diphosphate  (cytosol)
   Genes: WP_024330819.1

34. Nucleoside triphosphate pyrophosphorylase (ctp) (NTPP4), EC 3.6.1.8
   CTP + H2O => CMP + H+ + Diphosphate  (cytosol)
   Genes: WP_024330819.1

35. Ribonucleoside triphosphate reductase  CTP (RNTR3), EC 1.17.4.2
   CTP + Reduced thioredoxin => DCTP + H2O + Oxidized thioredoxin  (cytosol)
   Genes: WP_024332399.1

36. Deoxyadenosine deaminase (DADA), EC 3.5.4.4
   Deoxyadenosine + H+ + H2O => Deoxyinosine + Ammonium  (cytosol)
   Genes: WP_024331483.1

37. Deoxyguanylate kinase (dGMP:ATP) (DGK1), EC 2.7.4.8
   ATP + DGMP <=> ADP + DGDP  (cytosol)
   Genes: WP_034490329.1

38. Nucleoside-diphosphate kinase (ATP:dGDP) (NDPK5), EC 2.7.4.6
   ATP + DGDP <=> ADP + DGTP  (cytosol)
   Genes: WP_024331588.1

39. Nucleoside triphosphate tripolyhydrolase (NTPTP1), EC 3.1.5.1
   DGTP + H2O => Deoxyguanosine + Inorganic triphosphate  (cytosol)
   Genes: WP_029769486.1

40. Diguanylate cyclase (DGUNC)
   2 GTP => 2 Diphosphate + Cyclic diguanosine monophosphate  (cytosol)
   Genes: WP_024330826.1 or WP_024331050.1 or WP_024331320.1 or WP_024331473.1

41. GTP diphosphohydrolase (GTPH1), EC 3.6.1.5
   GTP + 2 H2O => GMP + 2 H+ + 2 Phosphate  (cytosol)
   Genes: WP_024331714.1

42. Guanylate kinase (GMP:ATP) (GK1), EC 2.7.4.8
   ATP + GMP <=> ADP + GDP  (cytosol)
   Genes: WP_034490329.1

43. GTP amine hydrolysis (spontaneous) (GTPHs)
   GTP + H+ + H2O => Ammonium + XTP  (cytosol)
   Genes: none (spontaneous)

44. Nucleoside triphosphate pyrophosphorylase (xtp) (NTPP11), EC 3.6.1.66
   H2O + XTP => H+ + Diphosphate + Xanthosine 5'-phosphate  (cytosol)
   Genes: WP_029769234.1

45. Guanine phosphoribosyltransferase (GUAPRT), EC 2.4.2.8
   Guanine + 5-Phospho-alpha-D-ribose 1-diphosphate => GMP + Diphosphate  (cytosol)
   Genes: WP_024330725.1 or WP_024331374.1 or WP_024331715.1

46. Linear diguanylate phosphodiesterase (LDGUNPD)
   H2O + 5-Phosphoguanylyl(3->5)guanosine => 2 GMP + H+  (cytosol)

47. Nucleoside-diphosphate kinase (ATP:GDP) (NDPK1), EC 2.7.4.6
   ATP + GDP <=> ADP + GTP  (cytosol)
   Genes: WP_024331588.1

48. Nucleoside-diphosphate kinase (ATP:UDP) (NDPK2), EC 2.7.4.6
   ATP + UDP <=> ADP + UTP  (cytosol)
   Genes: WP_024331588.1

49. Ribonucleoside triphosphate reductase  UTP (RNTR4), EC 1.17.4.2
   Reduced thioredoxin + UTP => DUTP + H2O + Oxidized thioredoxin  (cytosol)
   Genes: WP_024332399.1

50. Nicotinate-nucleotide adenylyltransferase (NNATr), EC 2.7.7.18
   ATP + H+ + Nicotinate D-ribonucleotide <=> Deamino-NAD+ + Diphosphate  (cytosol)
   Genes: WP_024331463.1

51. 5'-nucleotidase (UMP) (NTD2pp), EC 3.1.3.5
   H2O + UMP => Phosphate + Uridine  (periplasm)
   Genes: WP_024331061.1

52. Nucleoside-triphosphatase (GTP) (NTP3), EC 3.6.5.6
   GTP + H2O => GDP + H+ + Phosphate  (cytosol)
   Genes: WP_024330930.1

53. Nucleoside triphosphate tripolyhydrolase (NTPTP2)
   GTP + H2O => Guanosine + Inorganic triphosphate  (cytosol)
   Genes: WP_029769486.1

54. Ribonucleoside-diphosphate reductase (ADP) (RNDR1), EC 1.17.4.1
   ADP + Reduced thioredoxin => DADP + H2O + Oxidized thioredoxin  (cytosol)
   Genes: WP_024330822.1

55. Deoxyadenylate kinase (DADK), EC 2.7.4.3
   ATP + DAMP <=> ADP + DADP  (cytosol)
   Genes: WP_024330879.1 or WP_024331093.1

56. Nucleoside-diphosphate kinase (ATP:dADP) (NDPK8), EC 2.7.4.6
   ATP + DADP <=> ADP + DATP  (cytosol)
   Genes: WP_024331588.1

57. Nucleoside triphosphate pyrophosphorylase (datp) (NTPP5), EC 3.6.1.19
   DATP + H2O => DAMP + H+ + Diphosphate  (cytosol)
   Genes: WP_024331723.1

58. Ribonucleoside-diphosphate reductase (GDP) (RNDR2), EC 1.17.4.1
   GDP + Reduced thioredoxin => DGDP + H2O + Oxidized thioredoxin  (cytosol)
   Genes: WP_024330822.1 or (WP_024331944.1 and WP_024332016.1)

59. Ribonucleoside-diphosphate reductase (UDP) (RNDR4), EC 1.17.4.1
   Reduced thioredoxin + UDP => DUDP + H2O + Oxidized thioredoxin  (cytosol)
   Genes: WP_024330822.1

60. Uridylate kinase (dUMP) (URIDK2r), EC 2.7.4.9
   ATP + DUMP <=> ADP + DUDP  (cytosol)
   Genes: WP_029769290.1 or WP_051141917.1

61. Ribonucleoside triphosphate reductase  ATP (RNTR1), EC 1.17.4.2
   ATP + Reduced thioredoxin => DATP + H2O + Oxidized thioredoxin  (cytosol)
   Genes: WP_024332399.1

62. Ribonucleoside triphosphate reductase  GTP (RNTR2), EC 1.17.4.2
   GTP + Reduced thioredoxin => DGTP + H2O + Oxidized thioredoxin  (cytosol)
   Genes: WP_024332399.1

63. Thymidylate synthase (TMDS), EC 2.1.1.45
   DUMP + 5,10-Methylenetetrahydrofolate => 7,8-Dihydrofolate + DTMP  (cytosol)
   Genes: WP_029769220.1

64. DTMP kinase (DTMPK), EC 2.7.4.9
   ATP + DTMP <=> ADP + DTDP  (cytosol)
   Genes: WP_051141917.1

65. Nucleoside-diphosphate kinase (ATP:dTDP) (NDPK4), EC 2.7.4.6
   ATP + DTDP <=> ADP + DTTP  (cytosol)
   Genes: WP_024331588.1

66. Xanthosine hydrolase (XTSNH), EC 3.2.2.1
   H2O + Xanthosine => D-Ribose + Xanthine  (cytosol)
   Genes: WP_024331743.1 or WP_024332417.1

67. Xanthine phosphoribosyltransferase (XPPT), EC 2.4.2.8
   5-Phospho-alpha-D-ribose 1-diphosphate + Xanthine => Diphosphate + Xanthosine 5'-phosphate  (cytosol)
   Genes: WP_024330725.1

Genes: WP_024331483.1, WP_024331093.1, WP_024331715.1, WP_024331936.1, WP_024331986.1, WP_029769290.1, WP_024330879.1, WP_024331804.1, WP_034490329.1, WP_024330826.1, WP_024331050.1, WP_024331320.1, WP_024331473.1, WP_051141917.1, WP_024330735.1, WP_024331714.1, WP_024330725.1, WP_024331374.1, WP_024331743.1, WP_024332417.1, WP_024331588.1, WP_024331463.1, WP_024331061.1, WP_024330930.1, WP_029769234.1, WP_024330819.1, WP_024331723.1, WP_029769486.1, WP_024330822.1, WP_024331944.1, WP_024332016.1, WP_024332399.1, WP_029769220.1, WP_024332074.1, WP_024331688.1, WP_024331935.1